Arginine and proline metabolism in Prevotella nigrescens ATCC 33563
Subsystem of EMBL GEMs Prevotella nigrescens ATCC 33563, a genome-scale metabolic model of Prevotella nigrescens ATCC 33563. It holds 4 reactions and 5 genes.
The model file names no subsystems; reactions are grouped by the subsystem or pathway that their identifiers have in BiGG, VMH, KEGG or MetaCyc, so a group may be only a fragment of its pathway.

reaction | equation | compartment | EC | gene rule | PMID
Aminopeptidase (pro-gly) | H2O + L-Prolinylglycine → Glycine + L-Proline | cytosol | - | WP_004365531.1 or WP_004366031.1 | -
Arginine decarboxylase | L-Arginine + H+ → Agmatine + CO2 | cytosol | 4.1.1.19 | speA [WP_004363589_1] | -
Arginine decarboxylase | L-Arginine + H+ → Agmatine + CO2 | periplasm | 4.1.1.19 | speA [WP_004363589_1] | -
Carbamoyl-phosphate synthase (glutamine-hydrolysing) | 2 ATP + L-Glutamine + H2O + Bicarbonate → 2 ADP + Carbamoyl phosphate + L-Glutamate + 2 H+ + Phosphate | cytosol | 6.3.5.5 | WP_004363052.1 or (WP_004363052.1 and WP_004363053.1) | -